D-Glutamine and D-glutamate metabolism in an organism or community that the file does not name
Subsystem of model_saz_final (SophiaSantos/DesignOptimizationMicrobialCommunities), a genome-scale metabolic model of an organism or community that the file does not name. It holds 6 reactions and 16 genes.

1. D-Glutamine + H2O <=> D-Glutamate + Ammonia, EC 3.5.1.2, 3.5.1.35, 3.5.1.38
   H2O + D-Glutamine <=> Ammonia + D-Glutamate  (cytoplasmic)
   Genes: purQ or hisH

2. ATP + UDP-N-acetylmuramoyl-L-alanine + D-Glutamate => ADP + Orthophosphate + UDP-N-acetylmuramoyl-L-alanyl-D-glutamate, EC 6.3.2.9
   D-Glutamate + ATP + UDP-N-acetylmuramoyl-L-alanine => ADP + UDP-N-acetylmuramoyl-L-alanyl-D-glutamate + Orthophosphate  (cytoplasmic)
   Genes: murD

3. L-Glutamate <=> D-Glutamate, EC 5.1.1.3
   L-Glutamate <=> D-Glutamate  (cytoplasmic)
   Genes: murI

4. ATP + UDP-N-acetylmuramate + L-Alanine => ADP + Orthophosphate + UDP-N-acetylmuramoyl-L-alanine, EC 6.3.2.8
   L-Alanine + ATP + UDP-N-acetylmuramate => ADP + Orthophosphate + UDP-N-acetylmuramoyl-L-alanine  (cytoplasmic)
   Genes: WP_012674911

5. 2-Oxoglutarate + Ammonia + NADPH + H+ => L-Glutamate + NADP+ + H2O, EC 1.4.1.3, 1.4.1.13
   NADPH + Ammonia + 2-Oxoglutarate + H+ => NADP+ + H2O + L-Glutamate  (cytoplasmic)
   Genes: SULAZ_1457

6. L-Glutamine + H2O => L-Glutamate + Ammonia, EC 4.3.3.6, 3.5.1.2, 6.3.4.2, 4.3.2.10, 1.4.7.1, 3.5.1.38, 6.3.5.13, 6.3.5.2, 6.3.5.5, 6.3.5.4, 1.4.1.13, 1.4.1.14
   L-Glutamine + H2O => Ammonia + L-Glutamate  (cytoplasmic)
   Genes: gltB or guaA or carA or SULAZ_0028 or SULAZ_1708 or purQ or hisF or asnB or hisH or SULAZ_0648 or hisH or SULAZ_0138 or pyrG

Genes: murD, purQ, hisH, murI, WP_012674911, SULAZ_1457, gltB, guaA, carA, SULAZ_0028, SULAZ_1708, hisF, asnB, SULAZ_0648, SULAZ_0138, pyrG